One subsystem of AGORA 1.03 Lactobacillus jensenii 1153, a genome-scale metabolic model of Lactobacillus jensenii 1153: 3 reactions and 2 genes.

- D-Erythrose 4-phosphate + H2O + NAD+ <=> 4-Phospho-D-erythronate + 2 H+ + NADH in the cytosol. Erythrose 4-phosphate dehydrogenase (EC 1.2.1.72), encoded by 440497.10.peg.1207.
- 4-Phospho-D-erythronate + NAD+ <=> H+ + NADH + 2-Oxo-3-hydroxy-4-phosphobutanoate in the cytosol. Erythronate 4-phosphate (4per) dehydrogenase (EC 1.1.1.290), encoded by 440497.10.peg.1500.
- Glyceraldehyde 3-phosphate + L-glutamine + D-ribulose 5-phosphate(2-) => L-glutamate(1-) + 3 H2O + H+ + phosphate + Pyridoxal 5-phosphate in the cytosol. Pyridoxine biosynthesis glutamine amidotransferase, encoded by unknown gene.

Genes: 440497.10.peg.1207, 440497.10.peg.1500

Subsystem: Vitamin B6 metabolism